Cardiolipin Biosynthesis CL(14:1(11Z)/18:1(11Z)/14:1(9Z)/18:1(11Z)) (PW010271)

Organism: Saccharomyces cerevisiae S288C
Source: YMDB

Reactions of these enzymes among the pathway's metabolites
1. PA(14:1(11Z)/18:1(11Z)) + Hydrogen Ion + Cytidine triphosphate => Pyrophosphate + CDP-DG(14:1(11Z)/18:1(11Z)); enzyme: Phosphatidate cytidylyltransferase (CDS1), Phosphatidate cytidylyltransferase, mitochondrial (TAM41)
2. CDP-DG(14:1(11Z)/18:1(11Z)) + Glycerol 3-phosphate => PGP(14:1(11Z)/18:1(11Z)) + Hydrogen Ion + Cytidine monophosphate; enzyme: CDP-diacylglycerol--glycerol-3-phosphate 3-phosphatidyltransferase (PGS1)
3. PGP(14:1(11Z)/18:1(11Z)) + Water => Phosphate + PG(14:1(11Z)/18:1(11Z)); enzyme: Phosphatidylglycerophosphatase GEP4, mitochondrial (GEP4)
4. PG(14:1(11Z)/18:1(11Z)) + CDP-DG(14:1(9Z)/18:1(11Z)) => Cytidine monophosphate + Hydrogen Ion + CL(14:1(11Z)/18:1(11Z)/14:1(9Z)/18:1(11Z)); enzyme: Cardiolipin synthase (CRD1)
5. CL(14:1(11Z)/18:1(11Z)/14:1(9Z)/18:1(11Z)) => 1-MLCL(0:0/16:0/16:0/16:0); enzyme: Cld1p (N1P9W4)
6. 2-MLCL(16:0/16:0/16:0/0:0) => CL(14:1(11Z)/18:1(11Z)/14:1(9Z)/18:1(11Z)); enzyme: Taz1p (N1NWI7)

Proteins
Probable 1-acyl-sn-glycerol-3-phosphate acyltransferase (SLC1, YDL052C, P33333); Glycerol-3-phosphate O-acyltransferase 1 (GPT1, YBL011W, P32784); Glycerol-3-phosphate O-acyltransferase 2 (GPT2, YKR067W, P36148); Lysophospholipid acyltransferase (ALE1, YOR175C, Q08548); CDP-diacylglycerol--glycerol-3-phosphate 3-phosphatidyltransferase (PGS1, YCL004W, P25578); Phosphatidate cytidylyltransferase (CDS1, YBR029C, P38221); Cardiolipin synthase (CRD1, YDL142C, Q07560); Lipase 5 (TGL5, YOR081C, Q12043); Lipase 4 (TGL4, YKR089C, P36165); Phosphatidylglycerophosphatase GEP4, mitochondrial (GEP4, YHR100C, P38812); Taz1p (N1NWI7); Cld1p (N1P9W4); Mitochondrial distribution and morphology protein 35 (MDM35, YKL053C-A, O60200); Mitochondrial distribution and morphology protein 10 (MDM10, YAL010C, P18409); Maintenance of mitochondrial morphology protein 1 (MMM1, YLL006W, P41800); Mitochondrial distribution and morphology protein 34 (MDM34, YGL219C, P53083); Phosphatidate cytidylyltransferase, mitochondrial (TAM41, YGR046W, P53230); Protein UPS1, mitochondrial (UPS1, YLR193C, Q05776); Lysophosphatidic acid:oleoyl-CoA acyltransferase 1 (LOA1, YPR139C, Q06508); Mitochondrial distribution and morphology protein 12 (MDM12, YOL009C, Q92328)

Metabolites
Coenzyme A; Glycerol 3-phosphate; Pyrophosphate; LPA(16:0/0:0); Cytidine triphosphate; Palmityl-CoA; Dihydroxyacetone phosphate; Cytidine monophosphate; NADPH; NADP; hexadec-2-enoyl-CoA; palmitoyl-CoA; hydron; water; phosphate; PA(16:0/16:1(9Z)); CL(14:1(11Z)/18:1(11Z)/14:1(9Z)/18:1(11Z)); 1-MLCL(0:0/16:0/16:0/16:0); 2-MLCL(16:0/16:0/16:0/0:0); CDP-DG(14:1(11Z)/18:1(11Z)); CDP-DG(14:1(9Z)/18:1(11Z)); PA(14:1(11Z)/18:1(11Z)); PGP(14:1(11Z)/18:1(11Z)); PG(14:1(11Z)/18:1(11Z)); Glycerone phosphate